Glutathione metabolism in Blautia torques ERR1022291
Subsystem of AGORA2 Blautia torques ERR1022291, a genome-scale metabolic model of Blautia torques ERR1022291, version 2.01. It holds 4 reactions and 3 genes.

1. Alanyl Aminopeptidase (Cys-Gly) (AMPTASECG), EC 3.4.11.1, 3.4.11.2, 3.4.11.23, 3.4.13.-, 3.4.13.18
   L-cysteinylglycine + H2O → L-cysteine + Glycine  (cytosol)
   Genes: ERR1022291.contigs.RAST.CDS.1595 or ERR1022291.contigs.RAST.CDS.847 or ERR1022291.contigs.RAST.CDS.2803
   Rhea 28786; KEGG R00899; MetaNetX MNXR95828

2. Gamma-Glutamylcysteine Synthetase (GLUCYS), EC 6.3.2.2
   ATP + L-cysteine + L-glutamate → ADP + gamma-L-Glutamyl-L-cysteine + H+ + phosphate  (cytosol)
   Rhea 13288; KEGG R00894; MetaNetX MNXR100074

3. Glutathione Synthetase (GTHS), EC 6.3.2.3
   ATP + gamma-L-Glutamyl-L-cysteine + Glycine → ADP + Reduced glutathione + H+ + phosphate  (cytosol)
   Rhea 13560; KEGG R00497; MetaNetX MNXR100450

4. Gamma-glutamyltransferase (GGTA), EC 2.3.2.2
   L-cysteinylglycine + L-glutamate → Reduced glutathione + H2O  (cytosol)
   MetaNetX MNXR31648

Genes: ERR1022291.contigs.RAST.CDS.1595, ERR1022291.contigs.RAST.CDS.847, ERR1022291.contigs.RAST.CDS.2803